Valine, leucine and isoleucine degradation in Lactiplantibacillus plantarum
Subsystem of Lactobacillus plantarum strain RI-511 (Tjmoutinho/Lactobacillus), a genome-scale metabolic model of Lactiplantibacillus plantarum. It holds 3 reactions and 1 gene.
The model file names no subsystems; reactions are grouped by the subsystem or pathway that their identifiers have in BiGG, VMH, KEGG or MetaCyc, so a group may be only a fragment of its pathway.

1. L-Isoleucine:2-oxoglutarate aminotransferase, EC 2.6.1.42
   2-Oxoglutarate + L-Isoleucine ⇌ L-Glutamate + 3MOP  (cytosol)
   Genes: 1590_._374_._peg_._1352

2. L-Valine:2-oxoglutarate aminotransferase, EC 2.6.1.42, 2.6.1.6
   2-Oxoglutarate + L-Valine ⇌ L-Glutamate + 3-Methyl-2-oxobutanoate  (cytosol)
   Genes: 1590_._374_._peg_._1352

3. L-Leucine:2-oxoglutarate aminotransferase, EC 2.6.1.42, 2.6.1.6, 2.6.1.67
   2-Oxoglutarate + L-Leucine ⇌ L-Glutamate + 4MOP  (cytosol)
   Genes: 1590_._374_._peg_._1352